Purine metabolism - Rickettsia endosymbiont of Culicoides impunctatus
KEGG pathway rem00230
Organism: Rickettsia endosymbiont of Culicoides impunctatus (Prokaryotes > Bacteria > Alphaproteobacteria > Rickettsia)
Projected from a reference pathway through KEGG orthologs, so not all of it need apply to this organism.
Only part of this genome's gene assignments is listed here.
Class: Metabolism > Nucleotide metabolism

## Adenine ribonucleotide biosynthesis, IMP => ADP,ATP (module M00049, partly present)
Step 1: IMP => N6-(1,2-Dicarboxyethyl)-AMP. Reaction R01135.
Step 2: N6-(1,2-Dicarboxyethyl)-AMP => AMP. Reaction R01083.
Step 3: AMP <=> ADP. ATP + AMP <=> 2 ADP (R00127, EC 2.7.4.3). Catalysed by adenylate kinase: LF885_05620.
Step 4: ADP <=> ATP. ATP + NDP <=> ADP + Nucleoside triphosphate (R00331, EC 2.7.4.6). Catalysed by nucleoside-diphosphate kinase: ndk (LF885_04785).

## Guanine ribonucleotide biosynthesis, IMP => GDP,GTP (module M00050, partly present)
Step 1: IMP => Xanthosine 5'-phosphate. Reaction R01130.
Step 2: Xanthosine 5'-phosphate => GMP. Reaction R01230 or R01231.
Step 3: GMP <=> GDP. ATP + GMP <=> ADP + GDP (R00332, EC 2.7.4.8). Catalysed by guanylate kinase: gmk (LF885_03620).
Step 4: GDP <=> GTP. ATP + GDP <=> ADP + GTP (R00330, EC 2.7.4.6). Catalysed by nucleoside-diphosphate kinase: ndk.

## Further reactions
  1-(5-Phospho-D-ribosyl)-5-amino-4-imidazolecarboxylate <=> 1-(5'-Phosphoribosyl)-5-amino-4-(N-succinocarboxamide)-imidazole. ATP + 1-(5-Phospho-D-ribosyl)-5-amino-4-imidazolecarboxylate + L-Aspartate <=> ADP + Orthophosphate + 1-(5'-Phosphoribosyl)-5-amino-4-(N-succinocarboxamide)-imidazole (R04591, EC 6.3.2.6). Catalysed by phosphoribosylaminoimidazole-succinocarboxamide synthase: LF885_03540.
  Adenosine => Inosine. Adenosine + H2O <=> Inosine + Ammonia (R01560, EC 3.5.4.4). Catalysed by adenosine deaminase: LF885_02065; purine-nucleoside/S-methyl-5'-thioadenosine phosphorylase / adenosine deaminase: pgeF (LF885_01565).
  Inosine <=> Hypoxanthine. Inosine + Orthophosphate <=> Hypoxanthine + alpha-D-Ribose 1-phosphate (R01863, EC 2.4.2.1). Catalysed by purine-nucleoside/S-methyl-5'-thioadenosine phosphorylase / adenosine deaminase: pgeF.
  Guanosine <=> Guanine. Guanosine + Orthophosphate <=> Guanine + alpha-D-Ribose 1-phosphate (R02147, EC 2.4.2.1). Catalysed by purine-nucleoside/S-methyl-5'-thioadenosine phosphorylase / adenosine deaminase: pgeF.
  dAMP <=> dADP. ATP + dAMP <=> ADP + dADP (R01547, EC 2.7.4.3). Catalysed by adenylate kinase: LF885_05620.
  dADP <=> dATP. ATP + dADP <=> ADP + dATP (R01137, EC 2.7.4.6). Catalysed by nucleoside-diphosphate kinase: ndk.
  Deoxyadenosine => Deoxyinosine. Deoxyadenosine + H2O <=> Deoxyinosine + Ammonia (R02556, EC 3.5.4.4). Catalysed by adenosine deaminase: LF885_02065.
  Adenosine <=> Adenine. Adenosine + Orthophosphate <=> Adenine + alpha-D-Ribose 1-phosphate (R01561, EC 2.4.2.1). Catalysed by purine-nucleoside/S-methyl-5'-thioadenosine phosphorylase / adenosine deaminase: pgeF.
  dGDP <=> dGTP. ATP + dGDP <=> ADP + dGTP (R01857, EC 2.7.4.6). Catalysed by nucleoside-diphosphate kinase: ndk.
  dGMP <=> dGDP. ATP + dGMP <=> ADP + dGDP (R02090, EC 2.7.4.8). Catalysed by guanylate kinase: gmk.
  dZMP => dZDP. dZMP + ATP <=> dZDP + ADP (R12852, EC 2.7.4.8). Catalysed by guanylate kinase: gmk.
  dZDP => dZTP. dZDP + ATP <=> dZTP + ADP (R12853, EC 2.7.4.6). Catalysed by nucleoside-diphosphate kinase: ndk.
  IDP <=> ITP. ATP + IDP <=> ADP + ITP (R00722, EC 2.7.4.6). Catalysed by nucleoside-diphosphate kinase: ndk.
  dIDP <=> dITP. ATP + dIDP <=> ADP + dITP (R03530, EC 2.7.4.6). Catalysed by nucleoside-diphosphate kinase: ndk.
